Path2Models BMID000000141227: Reactions with no subsystem (part 3 of 4)
Organism: Coxiella burnetii (strain CbuG_Q212)
593 reactions and 344 genes.

- NAD(+) ⇌ cyclic ADP-ribose: C15H20N5O13P2 + nicotinamide in the intracellular. RXN-13872, no gene assigned.
- cyclic ADP-ribose: C15H20N5O13P2 + H2O ⇌ ADP-D-ribose + H(+) in the intracellular. RXN-13873, no gene assigned.
- H(+) + NADH(2-) + propanoyl-CoA ⇌ CoA + NAD(+) + propanal in the intracellular. MNXR62675_i (EC 1.2.1.-), encoded by MetaCyc_GC8S_803_MONOMER.
- NADH(2-) + 3-ammonio-2-oxopropyl phosphate(1-) + CO(2) ⇌ 4-(phosphonooxy)-L-threonine + NAD(+) in the intracellular. 4-(phosphonooxy)threonine:NAD oxidoreductase (EC 1.1.1.262), encoded by MetaCyc_GC8S_1983_MONOMER.
- H(+) + NADH(2-) + lipoamide ⇌ (R)-dihydrolipoamide + NAD(+) in the intracellular. Dihydrolipoamide:NAD+ oxidoreductase (EC 1.8.1.4), encoded by MetaCyc_GC8S_1546_MONOMER.
- (R)-dihydrolipoamide + acetyl-CoA(4-) ⇌ CoA + S-acetyldihydrolipoamide in the intracellular. MNXR55828_i (EC 2.3.1.12), encoded by MetaCyc_GC8S_1364_MONOMER or MetaCyc_GC8S_1547_MONOMER.
- H(+) + NADH(2-) + a [pyruvate dehydrogenase E2 protein] N6-lipoyl-L-lysine ⇌ a [pyruvate dehydrogenase E2 protein] N6-dihydrolipoyl-L-lysine + NAD(+) in the intracellular. MNXR24110_i (EC 1.8.1.4), encoded by MetaCyc_GC8S_1546_MONOMER.
- CoA + a [pyruvate dehydrogenase E2 protein] N6-S-acetyldihydrolipoyl-L-lysine ⇌ a [pyruvate dehydrogenase E2 protein] N6-dihydrolipoyl-L-lysine + acetyl-CoA(4-) in the intracellular. MNXR24111_i (EC 2.3.1.12), encoded by MetaCyc_GC8S_1364_MONOMER or MetaCyc_GC8S_1547_MONOMER.
- acetoacetate + L-3-aminobutanoyl-CoA(3-) ⇌ acetyl-CoA(4-) + (5S)-5-amino-3-oxohexanoic acid zwitterion in the intracellular. MNXR20687_i, no gene assigned.
- H(+) + ADP + phosphate + malonyl-CoA ⇌ acetyl-CoA(4-) + ATP + bicarbonate in the intracellular. MNXR61852_i (EC 6.4.1.2), encoded by MetaCyc_GC8S_106_MONOMER or MetaCyc_GC8S_499_MONOMER or MetaCyc_GC8S_1107_MONOMER.
- oxaloacetate + phosphate ⇌ bicarbonate + phosphoenolpyruvate in the intracellular. MNXR6776_i (EC 4.1.1.31), no gene assigned.
- H(+) + a carboxylated-biotinylated [BCCP dimer] + ADP + phosphate ⇌ ATP + bicarbonate + a biotinylated [BCCP dimer] in the intracellular. MNXR20175_i (EC 6.3.4.14), encoded by MetaCyc_GC8S_107_MONOMER.
- H(+) + ADP + phosphate + 3-methylglutaconyl-CoA ⇌ ATP + bicarbonate + 3-methylcrotonyl-CoA in the intracellular. MNXR62030_i (EC 6.4.1.4), encoded by MetaCyc_GC8S_1026_MONOMER or MetaCyc_GC8S_1028_MONOMER.
- 2 H(+) + carbamoyl phosphate(2-) + 2 ADP + phosphate ⇌ NH4(+) + 2 ATP + bicarbonate in the intracellular. R07641 (EC 6.3.4.16, 6.3.5.5), encoded by MetaCyc_GC8S_723_MONOMER or MetaCyc_GC8S_724_MONOMER.
- H(+) + H2O + sulfoethylcysteine ⇌ H(+) + NH4(+) + pyruvate + coenzyme M in the intracellular. MNXR1241_i, no gene assigned.
- 4 H(+) + H2O + 4 porphobilinogen(1-) ⇌ 4 H(+) + 4 NH4(+) + hydroxymethylbilane in the intracellular. MNXR37222_i (EC 2.5.1.61), encoded by MetaCyc_GC8S_2070_MONOMER.
- H2O + uroporphyrinogen III(8-) ⇌ hydroxymethylbilane in the intracellular. MNXR32575_i (EC 4.2.1.75), encoded by MetaCyc_GC8S_2073_MONOMER.
- NH4(+) + 2-oxobutanoate ⇌ L-homoserine zwitterion in the intracellular. MNXR5580_i (EC 4.4.1.1), encoded by MetaCyc_GC8S_827_MONOMER or MetaCyc_GC8S_2029_MONOMER.
- L-homoserine zwitterion ⇌ H(+) + 2-aminobut-2-enoate: C4H6NO2 + H2O in the intracellular. RXN-14049, encoded by MetaCyc_GC8S_827_MONOMER or MetaCyc_GC8S_2029_MONOMER.
- L-cystathionine dizwitterion ⇌ H(+) + 2-aminobut-2-enoate: C4H6NO2 + L-cysteine zwitterion in the intracellular. RXN-14048, encoded by MetaCyc_GC8S_827_MONOMER or MetaCyc_GC8S_2029_MONOMER.
- H(+) + L-cysteine zwitterion + a sulfur acceptor ⇌ L-alanine zwitterion + S-sulfanyl-[acceptor] in the intracellular. MNXR62633_i (EC 2.8.1.7), encoded by MetaCyc_GC8S_653_MONOMER or MetaCyc_GC8S_879_MONOMER.
- H(+) + S-adenosyl-L-homocysteine + 5'-deoxyadenosine + L-methionine zwitterion + an unsulfurated sulfur acceptor + 2-methylthio-N-6-isopentyl adenosine-37 tRNA ⇌ 2 S-adenosyl-L-methionine + N-6-isopentyl adenosine-37 tRNA + S-sulfanyl-[acceptor] in the intracellular. MNXR49860_i (EC 2.8.1.-), encoded by MetaCyc_GC8S_1428_MONOMER.
- 5'-deoxy-5'-fluoroadenosine + L-methionine zwitterion ⇌ S-adenosyl-L-methionine + fluoride in the intracellular. S-adenosyl-L-methionine:fluoride adenosyltransferase (EC 2.5.1.63), no gene assigned.
- H(+) + S-adenosyl-L-homocysteine + tRNA containing 5-methylaminomethyl-2-thiouridylate ⇌ S-adenosyl-L-methionine + a tRNA containing 5-aminomethyl-2-thiouridine in the intracellular. S-adenosyl-L-methionine:tRNA 5-methylaminomethyl-2-thiouridine methyltransferase (EC 2.1.1.61), encoded by MetaCyc_GC8S_859_MONOMER.
- H(+) + S-adenosyl-L-homocysteine + menaquinol-8 ⇌ S-adenosyl-L-methionine + 2-demethylmenaquinol-8 in the intracellular. MNXR710_i (EC 2.1.1.163), encoded by MetaCyc_GC8S_2021_MONOMER.
- S-adenosyl-L-homocysteine + precorrin-2(7-) ⇌ S-adenosyl-L-methionine + precorrin-1(8-) in the intracellular. MNXR6043_i (EC 2.1.1.107), encoded by MetaCyc_GC8S_2076_MONOMER.
- H(+) + S-adenosyl-L-homocysteine + precorrin-1(8-) ⇌ S-adenosyl-L-methionine + uroporphyrinogen III(8-) in the intracellular. S-adenosyl-L-methionine:uroporphyrinogen-III C-methyltransferase (EC 2.1.1.107), encoded by MetaCyc_GC8S_2076_MONOMER.
- H(+) + 2 S-adenosyl-L-homocysteine + precorrin-2(7-) ⇌ 2 S-adenosyl-L-methionine + uroporphyrinogen III(8-) in the intracellular. MNXR5286_i (EC 2.1.1.107), encoded by MetaCyc_GC8S_2076_MONOMER.
- H(+) + S-adenosyl-L-homocysteine + N1-methylguanine9 in tRNA ⇌ guanine9 in tRNA + S-adenosyl-L-methionine in the intracellular. MNXR57541_i (EC 2.1.1.221), encoded by MetaCyc_GC8S_1565_MONOMER.
- H(+) + S-adenosyl-L-homocysteine + N1-methylguanine37 in tRNA ⇌ guanine37 in tRNA + S-adenosyl-L-methionine in the intracellular. MNXR57540_i (EC 2.1.1.228), encoded by MetaCyc_GC8S_1565_MONOMER.
- S-adenosyl-L-homocysteine + a methylated methyl acceptor ⇌ S-adenosyl-L-methionine + a demethylated methyl acceptor in the intracellular. MNXR49698_i (EC 2.1.1.-), no gene assigned.
- H(+) + H2O + 2-(sulfomethyl)thiazolidine-4-carboxylate ⇌ sulfoacetaldehyde + L-cysteine zwitterion in the intracellular. MNXR4863_i, no gene assigned.
- H2O + cystine zwitterion ⇌ NH4(+) + pyruvate + 3-disulfanyl-L-alanine zwitterion in the intracellular. MNXR37072_i (EC 4.4.1.-), encoded by MetaCyc_GC8S_827_MONOMER or MetaCyc_GC8S_2029_MONOMER.
- alpha-aminobutyric acid + H2O ⇌ 2-oxobutanoate + NH4(+) + 2 H(+) in the intracellular. RXN-14033, encoded by MetaCyc_GC8S_827_MONOMER or MetaCyc_GC8S_2029_MONOMER.
- H2O + [tRNAArg2]-adenosine34 ⇌ NH4(+) + [tRNAArg2]-inosine34 in the intracellular. MNXR24109_i (EC 3.5.4.-), encoded by MetaCyc_GC8S_1379_MONOMER.
- H(+) + diphosphate(3-) + N-acetylmuramoyl-L-alanyl-D-isoglutaminyl-N-(β-D-asparaginyl)-L-lysyl-D-alanyl-D-alanine-diphosphoundecaprenyl-N-acetylglucosamine + AMP ⇌ N-acetylmuramoyl-L-alanyl-D-isoglutaminyl-N-(β-D-asparatyl)-L-lysyl-D-alanyl-D-alanine-diphosphoundecaprenyl-N-acetylglucosamine + NH4(+) + ATP in the intracellular. MNXR21397_i (EC 6.3.1.-), encoded by MetaCyc_GC8S_1159_MONOMER.
- H(+) + NH4(+) ⇌ NH4(+) in the intracellular. MNXR24226_i, no gene assigned.
- pyruvate + 3'-phospho-L-histidine ⇌ a [protein]-L-histidine + phosphoenolpyruvate in the intracellular. MNXR61613_i (EC 2.7.3.9), encoded by MetaCyc_GC8S_461_MONOMER.
- H(+) + pyruvate + a [pyruvate dehydrogenase E2 protein] N6-lipoyl-L-lysine ⇌ CO(2) + a [pyruvate dehydrogenase E2 protein] N6-S-acetyldihydrolipoyl-L-lysine in the intracellular. MNXR24112_i (EC 1.2.4.1), encoded by MetaCyc_GC8S_1307_MONOMER or MetaCyc_GC8S_1308_MONOMER or MetaCyc_GC8S_1362_MONOMER or MetaCyc_GC8S_1363_MONOMER or MetaCyc_GC8S_1548_MONOMER.
- Thiamine diphosphate + a [pyruvate dehydrogenase E2 protein] N6-S-acetyldihydrolipoyl-L-lysine ⇌ a [pyruvate dehydrogenase E2 protein] N6-lipoyl-L-lysine + 2-Hydroxyethyl-ThPP in the intracellular. MNXR62612_i, encoded by MetaCyc_GC8S_1307_MONOMER or MetaCyc_GC8S_1308_MONOMER or MetaCyc_GC8S_1362_MONOMER or MetaCyc_GC8S_1363_MONOMER or MetaCyc_GC8S_1548_MONOMER.
- 2 H(+) + L-2-amino-3-oxobutanoate ⇌ ammonioacetone + CO(2) in the intracellular. R03758 (EC 1.1.1.103), no gene assigned.
- H(+) + glycine + succinyl-CoA ⇌ CoA + CO(2) + 5-aminolevulinate in the intracellular. MNXR61836_i (EC 2.3.1.37), encoded by MetaCyc_GC8S_1896_MONOMER.
- 2 H(+) + 2-Methyl-4-amino-5-hydroxymethylpyrimidine diphosphate + (R,Z)- 2-(2-carboxy-4-methylthiazol-5(2H)-ylidene)ethyl phosphate ⇌ diphosphate(3-) + CO(2) + thiamine(1+) monophosphate(2-) in the intracellular. MNXR62641_i (EC 2.5.1.3), encoded by MetaCyc_GC8S_1668_MONOMER.
- 2 H(+) + 2-Methyl-4-amino-5-hydroxymethylpyrimidine diphosphate + 2-(2-carboxy-4-methylthiazol-5-yl)ethyl phosphate ⇌ diphosphate(3-) + CO(2) + thiamine(1+) monophosphate(2-) in the intracellular. MNXR62640_i (EC 2.5.1.3), encoded by MetaCyc_GC8S_1668_MONOMER.
- D-threo-isocitrate(3-) + NADP(+) ⇌ CO(2) + 2-oxoglutarate + NADPH in the intracellular. MNXR3069_i (EC 1.1.1.42), encoded by MetaCyc_GC8S_807_MONOMER.
- 2 H(+) + a [2-oxoglutarate dehydrogenase E2 protein] N6-lipoyl-L-lysine + 2-oxoglutarate ⇌ a [2-oxoglutarate dehydrogenase E2 protein] N6-S-succinyldihydrolipoyl-L-lysine + CO(2) in the intracellular. MNXR19607_i (EC 1.2.4.2), encoded by MetaCyc_GC8S_614_MONOMER.
- H(+) + a [2-oxoglutarate dehydrogenase E2 protein] N6-dihydrolipoyl-L-lysine + succinyl-CoA ⇌ CoA + a [2-oxoglutarate dehydrogenase E2 protein] N6-S-succinyldihydrolipoyl-L-lysine in the intracellular. MNXR63852_i (EC 2.3.1.61), encoded by MetaCyc_GC8S_615_MONOMER.
- H(+) + 4-methyl-2-oxopentanoate + an [apo BCAA dehydrogenase E2 protein] N6-lipoyl-L-lysine ⇌ a [apo BCAA dehydrogenase E2 protein] N6-S-[3-methylbutanoyl]dihydrolipoyl-L-lysine + CO(2) in the intracellular. MNXR61998_i (EC 1.2.4.4), no gene assigned.
- H(+) + 2-acetyllactate + an oxidized electron acceptor ⇌ CO(2) + butane-2,3-dione + AH2 in the intracellular. MNXR63289_i, no gene assigned.
- H(+) + a 2(R)-hydroperoxy fatty acid ⇌ CO(2) + H2O + fatty aldehyde in the intracellular. MNXR63219_i, no gene assigned.
- H2O + GDP-4-dehydro-6-deoxy-alpha-D-mannose(2-) + L-glutamate ⇌ 2 H(+) + GDP-D-perosamine + 2-oxoglutarate in the intracellular. MNXR37834_i, encoded by MetaCyc_GC8S_1169_MONOMER.
- diphosphate(3-) + AMP + propanoyl-CoA ⇌ CoA + ATP + propionate in the intracellular. MNXR62077_i (EC 6.2.1.17), encoded by MetaCyc_GC8S_1234_MONOMER.
- diphosphate(3-) + RNA ⇌ RNA + ribonucleoside triphosphate in the intracellular. MNXR14612_i (EC 2.7.7.48, 2.7.7.6), encoded by MetaCyc_GC8S_1699_MONOMER or MetaCyc_GC8S_1738_MONOMER or MetaCyc_GC8S_1769_MONOMER or MetaCyc_GC8S_1770_MONOMER.
- RNA + ribonucleoside diphosphate ⇌ RNA + phosphate in the intracellular. MNXR17217_i (EC 2.7.7.56, 2.7.7.8), encoded by MetaCyc_GC8S_1147_MONOMER or MetaCyc_GC8S_200_MONOMER or MetaCyc_GC8S_1702_MONOMER.
- RNA + H2O ⇌ a 3' phosphooligonucleotide + nucleoside 3'-phosphate in the intracellular. MNXR61660_i (EC 3.1.27.1, 3.1.27.5), encoded by MetaCyc_GC8S_64_MONOMER.
- H(+) + ATP + ribonucleoside diphosphate ⇌ ribonucleoside triphosphate + ADP in the intracellular. ATP:nucleoside-diphosphate phosphotransferase (EC 2.7.4.6), encoded by MetaCyc_GC8S_752_MONOMER.
- 2'-deoxyribonucleoside triphosphate + DNA ⇌ diphosphate(3-) + DNA in the intracellular. Deoxynucleoside triphosphate:DNA deoxynucleotidyltransferase (EC 2.7.7.31, 2.7.7.49, 2.7.7.7), encoded by MetaCyc_GC8S_3_MONOMER or MetaCyc_GC8S_173_MONOMER or MetaCyc_GC8S_670_MONOMER or MetaCyc_GC8S_1346_MONOMER or MetaCyc_GC8S_1438_MONOMER or MetaCyc_GC8S_1510_MONOMER or MetaCyc_GC8S_1520_MONOMER or MetaCyc_GC8S_1683_MONOMER or MetaCyc_GC8S_1723_MONOMER.
- DNA ⇌ DNA + a nucleoside monophosphate in the intracellular. MNXR36846_i (EC 3.1.11.2), encoded by MetaCyc_GC8S_1704_MONOMER.
- RNase R degradation substrate RNA: + H2O ⇌ a nucleoside monophosphate + a diribonucleotide: in the intracellular. RXN0-7023, encoded by MetaCyc_GC8S_911_MONOMER.
- H2O + oligonucleotide ⇌ a nucleoside monophosphate in the intracellular. MNXR61639_i (EC 3.1.13.3), encoded by MetaCyc_GC8S_773_MONOMER.
- H2O + a RNA-DNA hybrid ⇌ DNA + a nucleoside monophosphate in the intracellular. MNXR61655_i (EC 3.1.26.4), encoded by MetaCyc_GC8S_668_MONOMER or MetaCyc_GC8S_1684_MONOMER.
- a nucleoside monophosphate ⇌ RNase II degradation substrate mRNA in the intracellular. MNXR36848_i (EC 3.1.13.1), encoded by MetaCyc_GC8S_64_MONOMER.
- a tRNA precursor with a 5' extension and a long 3' trailer ⇌ a tRNA precursor with a 5' extension and a short 3' extension + a nucleoside monophosphate in the intracellular. MNXR37998_i (EC 3.1.13.1), encoded by MetaCyc_GC8S_64_MONOMER.
- a tRNA precursor with a 5' extension and a short 3' extension ⇌ a single-stranded RNA + a tRNA precursor with a short 3' extension in the intracellular. MNXR19665_i (EC 3.1.26.5), encoded by MetaCyc_GC8S_64_MONOMER or MetaCyc_GC8S_27_MONOMER.
- a tRNA precursor with a 5' extension ⇌ a single-stranded RNA + an uncharged tRNA in the intracellular. MNXR24308_i (EC 3.1.26.5), encoded by MetaCyc_GC8S_64_MONOMER or MetaCyc_GC8S_27_MONOMER.
- RNase E degradation substrate mRNA ⇌ a single-stranded RNA in the intracellular. MNXR19661_i (EC 3.1.26.12), encoded by MetaCyc_GC8S_64_MONOMER or MetaCyc_GC8S_1524_MONOMER.
- RNase E mRNA processing substrate ⇌ RNase E processing product mRNA + a single-stranded RNA in the intracellular. MNXR24321_i (EC 3.1.26.12), encoded by MetaCyc_GC8S_64_MONOMER or MetaCyc_GC8S_1524_MONOMER.
- 5S rRNA + 2 a single-stranded RNA ⇌ 9S rRNA in the intracellular. MNXR24322_i (EC 3.1.26.12), encoded by MetaCyc_GC8S_64_MONOMER or MetaCyc_GC8S_1524_MONOMER.
- RNase G degradation substrate mRNA ⇌ 2 a single-stranded RNA in the intracellular. MNXR24323_i (EC 3.1.26.12), encoded by MetaCyc_GC8S_64_MONOMER or MetaCyc_GC8S_1524_MONOMER.
- RNase III mRNA processing substrate ⇌ RNase III processing product mRNA + 2 a single-stranded RNA in the intracellular. MNXR19663_i (EC 3.1.26.3), encoded by MetaCyc_GC8S_64_MONOMER or MetaCyc_GC8S_506_MONOMER.
- ribonucleoside diphosphate + an uncharged tRNA ⇌ a tRNA precursor with a short 3' extension + phosphate in the intracellular. MNXR38000_i (EC 2.7.7.56), encoded by MetaCyc_GC8S_200_MONOMER or MetaCyc_GC8S_1702_MONOMER.
- a tRNA precursor with a short 3' extension ⇌ an uncharged tRNA + a nucleoside monophosphate in the intracellular. MNXR38002_i (EC 3.1.13.5), encoded by MetaCyc_GC8S_64_MONOMER.
- a tRNA precursor with a 5' extension and a short 3' extension ⇌ a tRNA precursor with a 5' extension + a nucleoside monophosphate in the intracellular. MNXR38001_i (EC 3.1.13.5), encoded by MetaCyc_GC8S_64_MONOMER.
- ribonucleoside diphosphate + a tRNA precursor with a 5' extension ⇌ a tRNA precursor with a 5' extension and a short 3' extension + phosphate in the intracellular. MNXR37999_i (EC 2.7.7.56), encoded by MetaCyc_GC8S_200_MONOMER or MetaCyc_GC8S_1702_MONOMER.
- a polycistronic tRNA precursor ⇌ a tRNA precursor with a 5' extension and a short 3' extension + a polycistronic tRNA precursor in the intracellular. MNXR24313_i (EC 3.1.26.12), encoded by MetaCyc_GC8S_64_MONOMER or MetaCyc_GC8S_1524_MONOMER.
- a polycistronic tRNA precursor ⇌ a polycistronic tRNA precursor + a tRNA precursor with a 5' extension and a long 3' trailer in the intracellular. MNXR24306_i (EC 3.1.26.12), encoded by MetaCyc_GC8S_64_MONOMER or MetaCyc_GC8S_1524_MONOMER.
- a tRNA precursor with a 5' extension and a long 3' trailer ⇌ a tRNA precursor with a 5' extension + a nucleoside monophosphate in the intracellular. MNXR37944_i (EC 3.1.13.1), encoded by MetaCyc_GC8S_911_MONOMER.
- H2O + a nucleoside monophosphate ⇌ ribonucleoside + phosphate in the intracellular. 5'-ribonucleotide phosphohydrolase (EC 3.1.3.31, 3.1.3.5), encoded by MetaCyc_GC8S_775_MONOMER.
- H2O + DNA ⇌ DNA + a nucleoside monophosphate in the intracellular. MNXR61634_i (EC 3.1.11.1), encoded by MetaCyc_GC8S_647_MONOMER.
- H(+) + a nucleoside monophosphate ⇌ a nucleoside 3',5'-cyclic phosphate + H2O in the intracellular. 3',5'-Cyclic-nucleotide 5'-nucleotidohydrolase (EC 3.1.4.17), encoded by MetaCyc_GC8S_1559_MONOMER.
- H2O + single-stranded DNA ⇌ a single-stranded oligodeoxyribonucleotide + a nucleoside monophosphate in the intracellular. MNXR61637_i (EC 3.1.11.6), encoded by MetaCyc_GC8S_765_MONOMER or MetaCyc_GC8S_1542_MONOMER.
- DNA + an alkylated nucleobase ⇌ an alkylated DNA + H2O in the intracellular. MNXR61738_i (EC 3.2.2.21), encoded by MetaCyc_GC8S_1073_MONOMER.
- ATP + messenger RNA ⇌ diphosphate(3-) + messenger RNA in the intracellular. MNXR62071_i (EC 2.7.7.19), encoded by MetaCyc_GC8S_1716_MONOMER.
- 2 H(+) + diphosphate(3-) + AMP + a [tRNAIle2]-2-lysidine34 ⇌ a [tRNAIle2]-cytidine34 + ATP + L-lysinium(1+) in the intracellular. MNXR63196_i (EC 6.3.4.19), encoded by MetaCyc_GC8S_500_MONOMER.
- ATP + a tRNA precursor + 2 CTP(3-) ⇌ 3 diphosphate(3-) + a tRNA containing a 3' CCA end in the intracellular. MNXR24844_i (EC 2.7.7.72), encoded by MetaCyc_GC8S_200_MONOMER.
- a biotinylated [BCCP monomer] + diphosphate(3-) + AMP ⇌ a [biotin-carboxyl-carrier protein monomer] + ATP + biotin in the intracellular. MNXR20176_i (EC 6.3.4.15), encoded by MetaCyc_GC8S_1003_MONOMER.
- acetate + ATP + a [citrate-lyase] (thiol form) ⇌ diphosphate(3-) + AMP + a [citrate-lyase] (acetyl form) in the intracellular. MNXR20224_i (EC 6.2.1.22), no gene assigned.
- S-acetylphosphopantotheine(2-) + a [citrate-lyase] (thiol form) ⇌ D-pantetheine 4'-phosphate + a [citrate-lyase] (acetyl form) in the intracellular. MNXR19391_i (EC 2.3.1.49), no gene assigned.
- 6 H2O + a [citrate-lyase] (acetyl form) ⇌ 6 acetate + a [citrate-lyase] (thiol form) in the intracellular. MNXR20227_i (EC 3.1.2.16), no gene assigned.
- citrate ⇌ acetate + oxaloacetate in the intracellular. citrate oxaloacetate-lyase (forming acetate from the pro-S carboxymethyl group of citrate) (EC 4.1.3.6), encoded by CbuG_1635 or CbuG_0605 or MetaCyc_GC8S_1631_MONOMER.
- citrate + a [citrate-lyase] (acetyl form) ⇌ a [citrate-lyase] (citryl form) + acetate in the intracellular. MNXR20229_i (EC 2.8.3.10), encoded by MetaCyc_GC8S_1631_MONOMER.
- oxaloacetate + a [citrate-lyase] (acetyl form) ⇌ a [citrate-lyase] (citryl form) in the intracellular. MNXR20228_i (EC 4.1.3.34), encoded by MetaCyc_GC8S_1631_MONOMER.
- H2O + oxaloacetate + propanoyl-CoA ⇌ H(+) + CoA + (2S,3S)-2-methylcitrate(3-) in the intracellular. MNXR61478_i (EC 2.3.3.5), encoded by MetaCyc_GC8S_1227_MONOMER.
- (Z)-but-2-ene-1,2,3-tricarboxylate + H2O ⇌ (2S,3S)-2-methylcitrate(3-) in the intracellular. MNXR33677_i (EC 4.2.1.79), encoded by MetaCyc_GC8S_1090_MONOMER.
- Dimethylallyl diphosphate + polynucleotide ⇌ diphosphate(3-) + a tRNA containing N6-dimethylallyladenosine in the intracellular. MNXR63935_i (EC 2.5.1.75), encoded by MetaCyc_GC8S_919_MONOMER.
- H(+) + 2 phosphate ⇌ diphosphate(3-) + H2O in the intracellular. diphosphate phosphohydrolase (EC 3.6.1.1), encoded by MetaCyc_GC8S_1373_MONOMER.
- 4-hydroxybenzoate + all-trans-Heptaprenyl diphosphate ⇌ diphosphate(3-) + 3-heptaprenyl-4-hydroxybenzoate in the intracellular. MNXR63715_i (EC 2.5.1.39), encoded by MetaCyc_GC8S_1952_MONOMER.
- H(+) + diphosphate(3-) + 3-decaprenyl-4-hydroxybenzoate ⇌ 4-hydroxybenzoate + all-trans-decaprenyl diphosphate in the intracellular. MNXR56197_i (EC 2.5.1.39), encoded by MetaCyc_GC8S_1952_MONOMER.
- 4-hydroxybenzoate + a polyisoprenyl diphosphate ⇌ diphosphate(3-) + a 4-hydroxy-3-polyprenylbenzoate in the intracellular. MNXR21421_i (EC 2.5.1.39), encoded by MetaCyc_GC8S_1952_MONOMER.
- H(+) + diphosphate(3-) + GTP ⇌ H(+) + guanosine 3'-diphosphate 5'-triphosphate + H2O in the intracellular. MNXR63945_i (EC 3.1.7.2), encoded by MetaCyc_GC8S_1698_MONOMER.
- H(+) + a 1,2-diacylglycerol-3-phosphate + CTP(3-) ⇌ diphosphate(3-) + a CDP-2,3,4-saturated-diacylglycerol in the intracellular. MNXR63932_i (EC 2.7.7.41), encoded by MetaCyc_GC8S_630_MONOMER.
- H(+) + H2O + 8-oxo-dGTP ⇌ 2 H(+) + diphosphate(3-) + 8-oxo-dGMP in the intracellular. 8-oxo-dGTP diphosphohydrolase (EC 3.6.1.55), encoded by MetaCyc_GC8S_1862_MONOMER.
- a 2-methyl branched 2,3,4-saturated fatty acid: + CoA + ATP ⇌ a 2-methyl branched 2,3,4-saturated fatty acyl-CoA: + diphosphate(3-) + AMP in the intracellular. RXN66-483, encoded by MetaCyc_GC8S_37_MONOMER or MetaCyc_GC8S_1675_MONOMER or MetaCyc_GC8S_1235_MONOMER.
- diphosphate(3-) + AMP + linoleoyl-CoA(4-) ⇌ CoA + linoleate + ATP in the intracellular. MNXR2015_i (EC 6.2.1.3), encoded by MetaCyc_GC8S_37_MONOMER or MetaCyc_GC8S_1675_MONOMER or MetaCyc_GC8S_1235_MONOMER.
- diphosphate(3-) + AMP + a (R)-2-hydroxy straight chain 2,3,4-saturated fatty acyl CoA ⇌ CoA + ATP + a (R)-2-hydroxy straight chain 2,3,4-saturated fatty acid in the intracellular. MNXR64146_i (EC 6.2.1.-), no gene assigned.
- diphosphate(3-) + AMP + a 3-methyl-branched 2,3,4-saturated fatty acyl-CoA ⇌ CoA + ATP + a 3-methyl-branched 2,3,4-saturated fatty acid in the intracellular. MNXR64141_i (EC 6.2.1.-), encoded by MetaCyc_GC8S_37_MONOMER or MetaCyc_GC8S_1675_MONOMER or MetaCyc_GC8S_1235_MONOMER.
- diphosphate(3-) + AMP + acyl-CoA ⇌ CoA + ATP + oleate in the intracellular. MNXR22988_i (EC 6.2.1.3), encoded by MetaCyc_GC8S_37_MONOMER or MetaCyc_GC8S_1675_MONOMER or MetaCyc_GC8S_1235_MONOMER.
- diphosphate(3-) + AMP + oleoyl-CoA(4-) ⇌ CoA + ATP + oleate in the intracellular. MNXR2010_i (EC 6.2.1.3), encoded by MetaCyc_GC8S_37_MONOMER or MetaCyc_GC8S_1675_MONOMER or MetaCyc_GC8S_1235_MONOMER.
- H2O + an all-trans-retinyl ester ⇌ oleate + all-trans-retinol in the intracellular. MNXR22237_i (EC 3.1.1.1), encoded by MetaCyc_GC8S_1000_MONOMER or MetaCyc_GC8S_1978_MONOMER.
- diphosphate(3-) + AMP + 3-[(3aS,4S,7aS)-7a-methyl-1,5-dioxo-octahydro-1H-inden-4-yl]propanoyl-CoA ⇌ CoA + ATP + 9,17-dioxo-1,2,3,4,10,19-hexanorandrostan-5-oate in the intracellular. MNXR22341_i (EC 6.2.1.3), encoded by MetaCyc_GC8S_37_MONOMER or MetaCyc_GC8S_1675_MONOMER or MetaCyc_GC8S_1235_MONOMER.
- H2O + 8-oxo-GTP ⇌ H(+) + diphosphate(3-) + 8-oxo-GMP in the intracellular. MNXR9934_i (EC 3.5.4.25, 3.6.1.-, 3.6.1.19, 3.6.1.55, 3.6.1.56), no gene assigned.
- diphosphate(3-) + AMP + α-linolenoyl-CoA ⇌ CoA + ATP + alpha-linolenate in the intracellular. MNXR55347_i (EC 6.2.1.3), encoded by MetaCyc_GC8S_37_MONOMER or MetaCyc_GC8S_1675_MONOMER or MetaCyc_GC8S_1235_MONOMER.
- diphosphate(3-) + AMP + a 2,3,4-saturated fatty acyl CoA ⇌ CoA + ATP + a 2,3,4-saturated fatty acid in the intracellular. MNXR61858_i (EC 6.2.1.3), encoded by MetaCyc_GC8S_37_MONOMER or MetaCyc_GC8S_1675_MONOMER or MetaCyc_GC8S_1235_MONOMER.
- 2 H(+) + 3-oxocholest-4-en-26-oate + CoA + ATP ⇌ diphosphate(3-) + AMP + 3-oxocholest-4-en-26-oyl-CoA in the intracellular. MNXR62670_i (EC 6.2.1.3), encoded by MetaCyc_GC8S_37_MONOMER or MetaCyc_GC8S_1675_MONOMER or MetaCyc_GC8S_1235_MONOMER.
- diphosphate(3-) + AMP + eicosapentaenoyl-CoA ⇌ CoA + all-cis-5,8,11,14,17-icosapentaenoate + ATP in the intracellular. MNXR62726_i (EC 6.2.1.3), encoded by MetaCyc_GC8S_37_MONOMER or MetaCyc_GC8S_1675_MONOMER or MetaCyc_GC8S_1235_MONOMER.
- caprate + CoA + ATP ⇌ diphosphate(3-) + AMP + decanoyl-CoA in the intracellular. MNXR1994_i (EC 6.2.1.3), encoded by MetaCyc_GC8S_37_MONOMER or MetaCyc_GC8S_1675_MONOMER.
- an oxidized electron-transfer flavoprotein + decanoyl-CoA ⇌ a reduced electron-transfer flavoprotein + trans-dec-2-enoyl-CoA in the intracellular. MNXR63112_i (EC 1.3.8.7), encoded by MetaCyc_GC8S_1424_MONOMER.
- an oxidized electron-transfer flavoprotein + a medium-chain 2,3,4-saturated fatty acyl CoA ⇌ a reduced electron-transfer flavoprotein + a medium-chain trans-2,3-dehydroacyl-CoA in the intracellular. MNXR62459_i (EC 1.3.8.7), encoded by MetaCyc_GC8S_1424_MONOMER.
- an oxidized electron-transfer flavoprotein + a 2,3,4-saturated fatty acyl CoA ⇌ a reduced electron-transfer flavoprotein + a trans-2-enoyl-CoA in the intracellular. MNXR61857_i (EC 1.3.8.-), encoded by MetaCyc_GC8S_1424_MONOMER.
- an oxidized electron-transfer flavoprotein + isovaleryl-CoA ⇌ a reduced electron-transfer flavoprotein + 3-methylcrotonyl-CoA in the intracellular. MNXR63858_i (EC 1.3.8.4), encoded by MetaCyc_GC8S_1030_MONOMER.
- a cis-3-enoyl-CoA ⇌ a trans-2-enoyl-CoA in the intracellular. MNXR20332_i (EC 5.3.3.8), encoded by MetaCyc_GC8S_1420_MONOMER.
- diphosphate(3-) + AMP + a straight chain 2,3,4-saturated fatty acyl CoA ⇌ CoA + ATP + a straight chain 2,3,4-saturated fatty acid in the intracellular. MNXR64149_i (EC 6.2.1.-), encoded by MetaCyc_GC8S_37_MONOMER or MetaCyc_GC8S_1675_MONOMER.
- diphosphate(3-) + AMP + octanoyl-CoA(4-) ⇌ CoA + ATP + octanoate in the intracellular. MNXR2041_i (EC 6.2.1.2, 6.2.1.3), encoded by MetaCyc_GC8S_37_MONOMER or MetaCyc_GC8S_1675_MONOMER.
- phytenate: C20H37O2 + ATP + CoA ⇌ phytenoyl-CoA: C41H68N7O17P3S + AMP + diphosphate(3-) in the intracellular. RXN66-480, encoded by MetaCyc_GC8S_37_MONOMER or MetaCyc_GC8S_1675_MONOMER or MetaCyc_GC8S_1235_MONOMER.
- pristanate + CoA + ATP ⇌ pristanoyl-CoA + diphosphate(3-) + AMP in the intracellular. RXN66-484, encoded by MetaCyc_GC8S_37_MONOMER or MetaCyc_GC8S_1675_MONOMER.
- diphosphate(3-) + (Z)-15-tetracosenoyl-CoA + AMP ⇌ CoA + ATP + nervonate in the intracellular. MNXR55353_i (EC 6.2.1.3), encoded by MetaCyc_GC8S_37_MONOMER or MetaCyc_GC8S_1675_MONOMER or MetaCyc_GC8S_1235_MONOMER.
- diphosphate(3-) + AMP + acetoacetyl-CoA ⇌ CoA + acetoacetate + ATP in the intracellular. MNXR61848_i (EC 6.2.1.16), encoded by MetaCyc_GC8S_1234_MONOMER.
- acetoacetate + butanoyl-CoA ⇌ butyrate + acetoacetyl-CoA in the intracellular. MNXR61623_i (EC 2.8.3.9), no gene assigned.
- H2O + acetyl-CoA(4-) + acetoacetyl-CoA ⇌ H(+) + CoA + (3S)-3-hydroxy-3-methylglutaryl-CoA(5-) in the intracellular. MNXR61984_i (EC 2.3.3.10), no gene assigned.
- CoA + acetoacetyl-CoA ⇌ 2 acetyl-CoA(4-) in the intracellular. MNXR61851_i (EC 2.3.1.9), encoded by MetaCyc_GC8S_1029_MONOMER.
- a biotinylated [BCCP dimer] + malonyl-CoA ⇌ a carboxylated-biotinylated [BCCP dimer] + acetyl-CoA(4-) in the intracellular. MNXR63875_i (EC 6.4.1.2), encoded by MetaCyc_GC8S_106_MONOMER or MetaCyc_GC8S_499_MONOMER or MetaCyc_GC8S_1107_MONOMER.
- CoA + β-ketovaleryl-CoA ⇌ acetyl-CoA(4-) + propanoyl-CoA in the intracellular. MNXR62625_i (EC 2.3.1.9), encoded by MetaCyc_GC8S_1029_MONOMER.
- CoA + 2-methylacetoacetyl-CoA(4-) ⇌ acetyl-CoA(4-) + propanoyl-CoA in the intracellular. MNXR62028_i (EC 2.3.1.9), encoded by MetaCyc_GC8S_1029_MONOMER.
- CoA + a ribosomal protein-N-acetyl-L-alanine ⇌ acetyl-CoA(4-) + a ribosomal protein-L-alanine in the intracellular. MNXR19372_i (EC 2.3.1.128), encoded by MetaCyc_GC8S_1197_MONOMER or MetaCyc_GC8S_1505_MONOMER.
- CoA + 3-oxohexanoyl-CoA ⇌ acetyl-CoA(4-) + butanoyl-CoA in the intracellular. MNXR62627_i (EC 2.3.1.16), encoded by MetaCyc_GC8S_1422_MONOMER.
- CoA + 3,22-dioxochol-4-en-24-oyl-CoA ⇌ acetyl-CoA(4-) + 3-oxo-23,24-bisnorchol-4-en-22-oyl-CoA in the intracellular. MNXR22325_i (EC 2.3.1.16), encoded by MetaCyc_GC8S_1422_MONOMER.
- CoA + 3-oxo-fatty acyl-CoA(4-) ⇌ acetyl-CoA(4-) + a 2,3,4-saturated fatty acyl CoA in the intracellular. MNXR61995_i (EC 2.3.1.16), encoded by MetaCyc_GC8S_1422_MONOMER.
- CoA + 3-oxodecanoyl-CoA ⇌ acetyl-CoA(4-) + octanoyl-CoA(4-) in the intracellular. MNXR63113_i (EC 2.3.1.16), no gene assigned.
- CoA + 4-hydroxybenzoyl-acetyl-CoA ⇌ acetyl-CoA(4-) + 4-hydroxybenzoyl-CoA(4-) in the intracellular. MNXR21332_i (EC 2.3.1.16), encoded by MetaCyc_GC8S_1422_MONOMER.
- CoA + 3-oxo-5,6-dehydrosuberyl-CoA ⇌ acetyl-CoA(4-) + 2,3-dehydroadipyl-CoA in the intracellular. MNXR63950_i (EC 2.3.1.16, 2.3.1.n11), encoded by MetaCyc_GC8S_1422_MONOMER.
- H2O + 2,3-dehydroadipyl-CoA ⇌ 3-hydroxyadipyl-CoA in the intracellular. MNXR63951_i (EC 4.2.1.17), encoded by MetaCyc_GC8S_1420_MONOMER or MetaCyc_GC8S_1837_MONOMER.
- CoA + 3-oxoadipyl-CoA(5-) ⇌ acetyl-CoA(4-) + succinyl-CoA in the intracellular. MNXR63213_i (EC 2.3.1.174), encoded by MetaCyc_GC8S_1029_MONOMER.
- H2O + (S)-2,3,4,5-tetrahydrodipicolinate(2-) + succinyl-CoA ⇌ CoA + L-2-succinylamino-6-oxoheptanedioate(3-) in the intracellular. MNXR64196_i (EC 2.3.1.117), encoded by MetaCyc_GC8S_1337_MONOMER.
- H(+) + CoA + N(2)-(3-carboxylatopropionyl)-L-arginine(1-) ⇌ L-argininium(1+) + succinyl-CoA in the intracellular. MNXR61879_i (EC 2.3.1.109), no gene assigned.
- ADP + phosphate + succinyl-CoA ⇌ CoA + succinate(2-) + ATP in the intracellular. MNXR64187_i (EC 6.2.1.5), encoded by MetaCyc_GC8S_616_MONOMER or MetaCyc_GC8S_617_MONOMER.
- succinate(2-) + a menaquinone ⇌ a menaquinol + fumarate(2-) in the intracellular. MNXR52112_i (EC 1.3.5.4), encoded by MetaCyc_GC8S_612_MONOMER.
- protoporphyrinogen(2-) + 3 a menaquinone ⇌ 3 a menaquinol + Protoporphyrin in the intracellular. MNXR63934_i (EC 1.3.5.3), no gene assigned.
- H2O + 3-[(3aS,4S,5R,7aS)-5-hydroxy-7a-methyl-1-oxo-octahydro-1H-inden-4-yl]-3-oxopropanoyl-CoA ⇌ H(+) + 3-[(3aS,4S,5R,7aS)-5-hydroxy-7a-methyl-1-oxo-octahydro-1H-indene-4-carboxylate + acetyl-CoA(4-) in the intracellular. MNXR22346_i (EC 3.1.2.-), no gene assigned.
- H(+) + CoA + N(1)-acetylsperminium(3+) ⇌ acetyl-CoA(4-) + spermine(4+) in the intracellular. MNXR1597_i (EC 2.3.1.57, 2.6.1.29), encoded by MetaCyc_GC8S_343_MONOMER.
- H(+) + CoA + N(1)-acetylspermidine ⇌ spermidine(3+) + acetyl-CoA(4-) in the intracellular. MNXR4886_i (EC 2.3.1.57), encoded by MetaCyc_GC8S_343_MONOMER.
- H(+) + CoA + Aliphatic-N-Acetyl-Diamines ⇌ an aliphatic α,ω-diamine + acetyl-CoA(4-) in the intracellular. MNXR20296_i (EC 2.3.1.57), encoded by MetaCyc_GC8S_343_MONOMER.